1895719.0 (lanl/friendlyNets): genome-scale metabolic model of Bacteroidales bacterium 45-6
File 1895719.0.xml in the GitHub repository lanl/friendlyNets.

The model has 936 reactions, 954 metabolites and 544 genes. Metabolites by compartment: cytosol 896, extracellular space 58.
The model file names no subsystems; reactions are grouped by the subsystem or pathway that their identifiers have in BiGG, VMH, KEGG or MetaCyc, so a group may be only a fragment of its pathway.

Subsystems (reactions, genes):
- Reactions with no subsystem: 231, 157
- Transport: 67, 70
- Exchange and demand reactions: 61, 0
- Purine metabolism: 55, 32
- Pyrimidine metabolism: 45, 25
- Fatty acid biosynthesis: 26, 12
- Porphyrin and chlorophyll metabolism: 22, 14
- Lipopolysaccharide biosynthesis: 18, 10
- Arginine and proline metabolism: 16, 11
- Glycine, serine and threonine metabolism: 16, 14
- Phenylalanine, tyrosine and tryptophan biosynthesis: 16, 13
- Glycolysis / Gluconeogenesis: 15, 19
- Alanine, aspartate and glutamate metabolism: 15, 20
- Cysteine and methionine metabolism: 14, 11
- Pentose and glucuronate interconversions: 13, 13
- Terpenoid backbone biosynthesis: 13, 3
- Folate biosynthesis: 12, 11
- Pantothenate and CoA biosynthesis: 12, 7
- Lysine biosynthesis: 12, 5
- Valine, leucine and isoleucine biosynthesis: 11, 8
- Nicotinate and nicotinamide metabolism: 11, 9
- Pentose phosphate pathway: 11, 9
- Ubiquinone and other terpenoid-quinone biosynthesis: 11, 5
- Citrate cycle (TCA cycle): 10, 13
- Riboflavin metabolism: 10, 5
- Fructose and mannose metabolism: 9, 7
- Starch and sucrose metabolism: 9, 20
- biotin biosynthesis I: 9, 3
- Galactose metabolism: 8, 9
- Histidine metabolism: 7, 5
- One carbon pool by folate: 7, 6
- Valine, leucine and isoleucine degradation: 7, 4
- Amino sugar and nucleotide sugar metabolism: 7, 6
- Streptomycin biosynthesis: 6, 6
- Vitamin B6 metabolism: 6, 5
- Fatty acid elongation: 6, 1
- Biotin metabolism: 6, 1
- Glycerophospholipid metabolism: 5, 6
- Peptidoglycan biosynthesis: 5, 3
- Glyoxylate and dicarboxylate metabolism: 5, 4
- Pyruvate metabolism: 4, 5
- Propanoate metabolism: 4, 4
- Nitrogen metabolism: 4, 4
- Sulfur metabolism: 4, 5
- superpathway of chorismate metabolism: 3, 2
- Carbon fixation in photosynthetic organisms: 3, 2
- D-Glutamine and D-glutamate metabolism: 3, 3
- Thiamine metabolism: 3, 2
- ubiquinol-8 biosynthesis (eukaryotic): 3, 0
- L-methionine biosynthesis I: 3, 0
- Inositol phosphate metabolism: 2, 1
- Fatty Acid Degradation: 2, 1
- Lipoic acid metabolism: 2, 1
- Methane metabolism: 2, 1
- ATP biosynthesis: 2, 7
- adenosylcobalamin biosynthesis II (aerobic): 2, 1
- D-Alanine metabolism: 2, 2
- aerobic respiration I (cytochrome c): 2, 4
- beta-Alanine metabolism: 2, 2
- long-chain fatty acid activation: 2, 3
- Lipid A-core biosynthesis (E. coli K-12): 2, 0
- Glutathione metabolism: 2, 0
- Biosynthesis of siderophore group nonribosomal peptides: 1, 1
- superpathway of (Kdo)2-lipid A biosynthesis: 1, 1
- (aminomethyl)phosphonate degradation: 1, 1
- D-arabinose degradation II: 1, 1
- Taurine and hypotaurine metabolism: 1, 1
- 2-deoxy-D-glucose 6-phosphate degradation: 1, 1
- L-lysine biosynthesis I: 1, 1
- rubber biosynthesis: 1, 1
- molybdenum cofactor biosynthesis: 1, 1
- heterolactic fermentation: 1, 1
- Tyrosine metabolism: 1, 1
- Butanoate metabolism: 1, 3
- superpathway of methylglyoxal degradation: 1, 2
- vancomycin resistance I: 1, 1
- enterobacterial common antigen biosynthesis: 1, 1
- trehalose biosynthesis I: 1, 1
- Aminobenzoate degradation: 1, 2
- 9-decynoate biosynthesis: 1, 1
- muropeptide degradation: 1, 1
- pentose phosphate pathway (oxidative branch) I: 1, 1
- Phenylalanine metabolism: 1, 3
- Sphingolipid metabolism: 1, 1
- thiazole biosynthesis II (aerobic bacteria): 1, 1
- pyruvate fermentation to acetate and lactate I: 1, 5
- methylerythritol phosphate pathway I: 1, 1
- superpathway of fucose and rhamnose degradation: 1, 1
- lipoate biosynthesis and incorporation III (Bacillus): 1, 1
- Lysine degradation: 1, 0
- Tryptophan metabolism: 1, 0
- L-lysine degradation VII: 1, 0
- Glycerolipid metabolism: 1, 0
- pyridoxal 5'-phosphate biosynthesis II: 1, 0
- L-cysteine degradation II: 1, 0

Biomass reaction biomass: 0.00280616 Siroheme + 0.375389 L-Leucine + 0.00280616 Cu2+ + 0.0250106 core oligosaccharide lipid A + 0.241799 L-Isoleucine + 0.00280616 Ca2+ + 0.00280616 Putrescine + 0.0311453 Stearoylcardiolipin (B. subtilis) + 0.00280616 Cl- + 0.352233 L-Valine + 0.0792636 L-Histidine + 0.00280616 Calomide + 0.00280616 Tetrahydrofolate + 0.00280616 Ubiquinone-8 + 0.00280616 Heme + 0.00280616 Fe2+ + 0.0250106 Peptidoglycan polymer (n subunits) + 0.00280616 Menaquinone 8 + 0.00280616 Riboflavin + 0.00280616 NAD + 40.1102 ATP + 0.219088 L-Glutamate + 0.0908319 UTP + 0.00280616 FMN + 0.00280616 Spermidine + 0.00280616 CoA + 0.0311453 phosphatidylethanolamine dioctadecanoyl + 0.0311453 Phosphatidylglycerol dioctadecanoyl + 0.00280616 Sulfate + 0.427934 L-Alanine + DNA replication + 0.00280616 Mn2+ + 0.00280616 Zn2+ + 0.211073 L-Threonine + 0.00280616 10-Formyltetrahydrofolate + 0.00280616 Pyridoxal phosphate + 0.00280616 BIOT + 0.00280616 ACP + 0.246697 L-Arginine + 0.00280616 S-Adenosyl-L-methionine + 0.0157642 TTP + Protein biosynthesis + 0.135407 GTP + 0.00280616 GSH + 0.00280616 Co2+ + 0.200831 L-Aspartate + 0.184355 L-Proline + 0.0841036 CTP + 0.00280616 2-Demethylmenaquinone 8 + 0.219088 L-Glutamine + 0.00280616 NADP + 0.00280616 5-Methyltetrahydrofolate + 0.50987 Glycine + 0.154519 L-Phenylalanine + RNA transcription + 0.0162769 dCTP + 0.200831 L-Asparagine + 0.127801 L-Methionine + 0.00280616 UDP-N-acetylglucosamine + 0.0157642 dATP + 0.0250106 Bactoprenyl diphosphate + 0.120677 L-Tyrosine + 0.0472019 L-Tryptophan + 0.0162769 dGTP + 0.00280616 fe3 + 0.0761465 L-Cysteine + 0.00280616 TPP + 35.5403 H2O + 0.00280616 FAD + 0.179456 L-Serine + 0.00280616 K+ + 0.285438 L-Lysine + 0.00280616 Mg => 0.00280616 apo-ACP + Biomass + 40 ADP + 40 H+ + 0.4846 PPi + 39.9972 Phosphate + 0.00280616 Dimethylbenzimidazole + 0.0250106 Peptidoglycan polymer (n-1 subunits) + 0.00280616 Cobinamide